phospholipid biosynthesis CL(16:1(9Z)/15:0cyclo/15:0cyclo/19:0cycv8c) (PW001442)

Organism: Escherichia coli K-12 MG1655
Source: ECMDB

Reactions of these enzymes among the pathway's metabolites
1. Dihydroxyacetone phosphate + Hydrogen Ion + NADPH => NADP + Glycerol 3-phosphate; enzyme: Glycerol-3-phosphate dehydrogenase [NAD(P)+] (gpsA)
2. DG(19:1(9Z)/18:1(9Z)/0:0) + Hydrogen Ion + Cytidine triphosphate => Pyrophosphate + CDP-DG(19:1(9Z)/18:1(9Z)); enzyme: Phosphatidate cytidylyltransferase (cdsA)
3. CDP-DG(19:1(9Z)/18:1(9Z)) + Glycerol 3-phosphate => Hydrogen Ion + Cytidine monophosphate + PGP(18:1(9Z)/18:1(9Z)); enzyme: CDP-diacylglycerol--glycerol-3-phosphate 3-phosphatidyltransferase (pgsA)
4. CDP-DG(19:1(9Z)/18:1(9Z)) + Glycerol 3-phosphate => PGP(16:0/16:0) + Cytidine monophosphate + Hydrogen Ion; enzyme: CDP-diacylglycerol--glycerol-3-phosphate 3-phosphatidyltransferase (pgsA)
5. PGP(16:0/16:0) + Water => PG(15:0/16:1) + Phosphate; enzyme: Phosphatidylglycerophosphatase A (pgpA), Phosphatidylglycerophosphatase B (pgpB)

Proteins
1-acyl-sn-glycerol-3-phosphate acyltransferase (plsC, b3018, P26647); Acyl carrier protein (acpP, b1094, P0A6A8); CDP-diacylglycerol--glycerol-3-phosphate 3-phosphatidyltransferase (pgsA, b1912, P0ABF8); CDP-diacylglycerol--serine O-phosphatidyltransferase (pssA, b2585, P23830); Cardiolipin synthase C (clsC, b1046, P75919); Glycerol-3-phosphate acyltransferase (plsB, b4041, P0A7A7); Glycerol-3-phosphate dehydrogenase [NAD(P)+] (gpsA, b3608, P0A6S7); Phosphatidate cytidylyltransferase (cdsA, b0175, P0ABG1); Phosphatidylglycerophosphatase A (pgpA, b0418, P18200); Phosphatidylglycerophosphatase B (pgpB, b1278, P0A924); Phosphatidylserine decarboxylase proenzyme (psd, b4160, P0A8K1)

Metabolites
CDP-DG(19:1(9Z)/18:1(9Z)); CL(16:1(9Z)/15:0cyclo/15:0cyclo/19:0cycv8c); Carbon dioxide; Coenzyme A; Cytidine monophosphate; Cytidine triphosphate; DG(19:1(9Z)/18:1(9Z)/0:0); Dihydroxyacetone phosphate; Ethanolamine; Glycerol 3-phosphate; Hydrogen ion; L-Serine; LPA(18:1(9Z)/0:0); NADP; NADPH; Octadecenoyl-CoA (N-C18:1CoA); PE(15:0/19:iso); PG(15:0/16:1); PGP(16:0/16:0); PGP(18:1(9Z)/18:1(9Z)); PS(15:0/19:iso); PS(19:iso/18:1(9Z)); Phosphate; Pyrophosphate; Stearoyl-CoA; Water